One subsystem of SRR9220455.asm1 (Gibbons-Lab/2021_microbiome_course_data), a genome-scale metabolic model of an organism or community that the file does not name: 11 reactions and 6 genes.
The model file names no subsystems; reactions are grouped by the subsystem or pathway that their identifiers have in BiGG, VMH, KEGG or MetaCyc, so a group may be only a fragment of its pathway.

reaction | equation | compartment | EC | gene rule | PMID
TNT nitroreductase 4 Hydroxylamino 2 6 dinitrotoluene | H+ + 2 NADPH + 2 4 6 Trinitrotoluene -> 4 Hydroxylamino 2 6 dinitrotoluene + H2O + 2 NADP+ | cytosol | - | k141_109_12 or k141_28_319 or k141_31_36 | -
2 4 6 dinitrotoluene meisenheimer dihydrideTNT derived hydroxylamines condensation | 4 Hydroxylamino 2 6 dinitrotoluene + 2 4 6 trinitrotoluene Meisenheimer dihydride complex -> N N bis 3 5 dinitrotolyl amine + H2O + Nitrite | cytosol | - | none (spontaneous) | -
N N bis 3 5 dinitrotolyl  amine extrusion pump | N N bis 3 5 dinitrotolyl amine [cytosol] + H+ [periplasm] -> N N bis 3 5 dinitrotolyl amine [extracellular space] + H+ [cytosol] | several | - | k141_119_8 and k141_34_6 | -
TNT nitroreductase 4 Hydroxylamino 2 6 dinitrotoluene | H+ + 2 NADH + 2 4 6 Trinitrotoluene -> 4 Hydroxylamino 2 6 dinitrotoluene + H2O + 2 NAD+ | cytosol | - | k141_28_319 or k141_2_6 | -
TNT nitroreductase 2 Hydroxylamino 4 6 dinitrotoluene | H+ + 2 NADPH + 2 4 6 Trinitrotoluene -> 2 Hydroxylamino 4 6 dinitrotoluene + H2O + 2 NADP+ | cytosol | - | k141_109_12 or k141_28_319 | -
2 4 6 dinitrotoluene meisenheimer dihydrideTNT derived hydroxylamines condensation | 2 Hydroxylamino 4 6 dinitrotoluene + 2 4 6 trinitrotoluene Meisenheimer dihydride complex -> N 2 methyl 3 5 dinitrophenyl 4 methyl 3 5 dinitroaniline + H2O + Nitrite | cytosol | - | none (spontaneous) | -
N  2 methyl 3 5 dinitrophenyl  4 methyl 3 5 dinitroaniline extrusion pump | N 2 methyl 3 5 dinitrophenyl 4 methyl 3 5 dinitroaniline [cytosol] + H+ [periplasm] -> N 2 methyl 3 5 dinitrophenyl 4 methyl 3 5 dinitroaniline [extracellular space] + H+ [cytosol] | several | - | k141_119_8 and k141_34_6 | -
TNT nitroreductase 2 Hydroxylamino 4 6 dinitrotoluene | H+ + 2 NADH + 2 4 6 Trinitrotoluene -> 2 Hydroxylamino 4 6 dinitrotoluene + H2O + 2 NAD+ | cytosol | - | k141_28_319 | -
TNT nitroreductase Meisenheimer monohydride complex forming | H+ + NADPH + 2 2 4 6 Trinitrotoluene -> NADP+ + 2 2 4 6 Trinitrotoluene Meisenheimer monohydride complex | cytosol | - | k141_28_319 | -
TNT nitroreductase Meisenheimer dihydride complex forming | H+ + NADPH + 2 2 4 6 Trinitrotoluene Meisenheimer monohydride complex -> NADP+ + 2 2 4 6 trinitrotoluene Meisenheimer dihydride complex | cytosol | - | k141_28_319 | -
2 4 6 trinitrotoluene extrusion pump | H+ [periplasm] + 2 4 6 Trinitrotoluene [cytosol] -> H+ [cytosol] + 2 4 6 Trinitrotoluene [extracellular space] | several | - | k141_119_8 and k141_34_6 | -

Genes: k141_119_8, k141_34_6, k141_109_12, k141_28_319, k141_31_36, k141_2_6

Subsystem: Xenobiotic tolerance